Cell wall biosynthesis in Parabacteroides merdae ATCC 43184
Subsystem of Parabacteroides merdae ATCC 43184 (cgj-tang/MAMBO_MCMC_run), a genome-scale metabolic model of Parabacteroides merdae ATCC 43184. It holds 10 reactions and 4 genes.
The model file names no subsystems; reactions are grouped by the subsystem or pathway that their identifiers have in BiGG, VMH, KEGG or MetaCyc, so a group may be only a fragment of its pathway.

1. Peptidoglycan subunit synthesis (PEPGLY)
   Peptidoglycan polymer (n-1 subunits) + H+ + Undecaprenyl-diphospho-N-acetylmuramoyl-(N-acetylglucosamine)-L-ala-D-glu-meso-2,6-diaminopimeloyl-D-ala-D-ala => Peptidoglycan polymer (n subunits) + CO2 + Undecaprenyl diphosphate  (cytosol)
   Genes: 0000000.0.peg.846 [g480]

2. myristoyl-lipoteichoic acid synthesis (n=24), linked, N-acetylglucosamine substituted (TECA5S140), EC 2.7.8.-
   Myristoyllipoteichoic acid (n=24), linked, unsubstituted + 24 UDP-N-acetyl-alpha-D-glucosamine(2-) <=> 24 H+ + Myristoyllipoteichoic acid (n=24), linked, N-acetyl-D-glucosamine + 24 UDP  (cytosol)
   Genes: 0000000.0.peg.1437 [g28] or 0000000.0.peg.2582 [g29] or 0000000.0.peg.3240 [g30]

3. palmitoyl-lipoteichoic acid synthesis (n=24), linked, N-acetylglucosamine substituted (TECA5S160), EC 2.7.8.-
   Palmitoyllipoteichoic acid (n=24), linked, unsubstituted + 24 UDP-N-acetyl-alpha-D-glucosamine(2-) <=> 24 H+ + Palmitoyllipoteichoic acid (n=24), linked, N-acetyl-D-glucosamine + 24 UDP  (cytosol)
   Genes: 0000000.0.peg.1437 [g28] or 0000000.0.peg.2582 [g29] or 0000000.0.peg.3240 [g30]

4. stearoyl-lipoteichoic acid synthesis (n=24), linked, N-acetylglucosamine substituted (TECA5S180), EC 2.7.8.-
   Stearoyllipoteichoic acid (n=24), linked, unsubstituted + 24 UDP-N-acetyl-alpha-D-glucosamine(2-) <=> 24 H+ + Stearoyllipoteichoic acid (n=24), linked, N-acetyl-D-glucosamine + 24 UDP  (cytosol)
   Genes: 0000000.0.peg.1437 [g28] or 0000000.0.peg.2582 [g29] or 0000000.0.peg.3240 [g30]

5. anteisopentadecanoyl-lipoteichoic acid synthesis (n=24), linked, N-acetylglucosamine substituted (TECA5SAI15), EC 2.7.8.-
   Anteisopentadecanoyllipoteichoic acid (n=24), linked, unsubstituted + 24 UDP-N-acetyl-alpha-D-glucosamine(2-) <=> Anteisopentadecanoyllipoteichoic acid (n=24), linked, N-acetyl-D-glucosamine + 24 H+ + 24 UDP  (cytosol)
   Genes: 0000000.0.peg.1437 [g28] or 0000000.0.peg.2582 [g29] or 0000000.0.peg.3240 [g30]

6. anteisoheptadecanoyl-lipoteichoic acid synthesis (n=24), linked, N-acetylglucosamine substituted (TECA5SAI17), EC 2.7.8.-
   Anteisoheptadecanoyllipoteichoic acid (n=24), linked, unsubstituted + 24 UDP-N-acetyl-alpha-D-glucosamine(2-) <=> Anteisoheptadecanoyllipoteichoic acid (n=24), linked, N-acetyl-D-glucosamine + 24 H+ + 24 UDP  (cytosol)
   Genes: 0000000.0.peg.1437 [g28] or 0000000.0.peg.2582 [g29] or 0000000.0.peg.3240 [g30]

7. isotetradecanoyl-lipoteichoic acid synthesis (n=24), linked, N-acetylglucosamine substituted (TECA5SI14), EC 2.7.8.-
   Isotetradecanoyllipoteichoic acid (n=24), linked, unsubstituted + 24 UDP-N-acetyl-alpha-D-glucosamine(2-) <=> 24 H+ + Isotetradecanoyllipoteichoic acid (n=24), linked, N-acetyl-D-glucosamine + 24 UDP  (cytosol)
   Genes: 0000000.0.peg.1437 [g28] or 0000000.0.peg.2582 [g29] or 0000000.0.peg.3240 [g30]

8. isopentadecanoyl-lipoteichoic acid synthesis (n=24), linked, N-acetylglucosamine substituted (TECA5SI15), EC 2.7.8.-
   Isopentadecanoyllipoteichoic acid (n=24), linked, unsubstituted + 24 UDP-N-acetyl-alpha-D-glucosamine(2-) <=> 24 H+ + Isopentadecanoyllipoteichoic acid (n=24), linked, N-acetyl-D-glucosamine + 24 UDP  (cytosol)
   Genes: 0000000.0.peg.1437 [g28] or 0000000.0.peg.2582 [g29] or 0000000.0.peg.3240 [g30]

9. isohexadecanoyl-lipoteichoic acid synthesis (n=24), linked, N-acetylglucosamine substituted (TECA5SI16), EC 2.7.8.-
   Isohexadecanoyllipoteichoic acid (n=24), linked, unsubstituted + 24 UDP-N-acetyl-alpha-D-glucosamine(2-) <=> 24 H+ + Isohexadecanoyllipoteichoic acid (n=24), linked, N-acetyl-D-glucosamine + 24 UDP  (cytosol)
   Genes: 0000000.0.peg.1437 [g28] or 0000000.0.peg.2582 [g29] or 0000000.0.peg.3240 [g30]

10. isoheptadecanoyl-lipoteichoic acid synthesis (n=24), linked, N-acetylglucosamine substituted (TECA5SI17), EC 2.7.8.-
   Isoheptadecanoyllipoteichoic acid (n=24), linked, unsubstituted + 24 UDP-N-acetyl-alpha-D-glucosamine(2-) <=> 24 H+ + Isoheptadecanoyllipoteichoic acid (n=24), linked, N-acetyl-D-glucosamine + 24 UDP  (cytosol)
   Genes: 0000000.0.peg.1437 [g28] or 0000000.0.peg.2582 [g29] or 0000000.0.peg.3240 [g30]

Genes: 0000000.0.peg.846, 0000000.0.peg.1437, 0000000.0.peg.2582, 0000000.0.peg.3240